Pathway: Butanoate metabolism - Bradyrhizobium sp. CCGE-LA001
KEGG pathway brc00650
Organism: Bradyrhizobium sp. CCGE-LA001 (Prokaryotes > Bacteria > Alphaproteobacteria > Bradyrhizobium)
Genes are placed on KEGG's reference pathway by orthology. The organism may not use every step.
Class: Metabolism > Carbohydrate metabolism

Ketone body biosynthesis, acetyl-CoA => acetoacetate/3-hydroxybutyrate/acetone (module M00088, partly present)
1) Acetyl-CoA <=> Acetoacetyl-CoA. 2 Acetyl-CoA <=> CoA + Acetoacetyl-CoA (R00238, EC 2.3.1.16, 2.3.1.9). Catalysed by acetyl-CoA C-acetyltransferase: BCCGELA001_05115, BCCGELA001_02710, BCCGELA001_06900, BCCGELA001_11835, BCCGELA001_11855, BCCGELA001_13150, BCCGELA001_22390, BCCGELA001_26510, BCCGELA001_27755, BCCGELA001_16330, BCCGELA001_16425, BCCGELA001_29525, BCCGELA001_29585, BCCGELA001_33815, BCCGELA001_32880.
2) Acetoacetyl-CoA + Acetyl-CoA => (S)-3-Hydroxy-3-methylglutaryl-CoA. Reaction R01978. No gene is listed for this step.
3) (S)-3-Hydroxy-3-methylglutaryl-CoA => Acetoacetate + Acetyl-CoA. (S)-3-Hydroxy-3-methylglutaryl-CoA <=> Acetyl-CoA + Acetoacetate (R01360, EC 4.1.3.4). Catalysed by hydroxymethylglutaryl-CoA lyase: BCCGELA001_18625.
4) Acetoacetate <=> (R)-3-Hydroxybutanoate. (R)-3-Hydroxybutanoate + NAD+ <=> Acetoacetate + NADH + H+ (R01361, EC 1.1.1.30). Catalysed by 3-hydroxybutyrate dehydrogenase: BCCGELA001_10825, BCCGELA001_32470.
5) From the product of step 3: Acetoacetate => Acetone. Acetoacetate <=> Acetone + CO2 (R01366, EC 4.1.1.4). Catalysed by acetoacetate decarboxylase: BCCGELA001_06320.

GABA (gamma-Aminobutyrate) shunt (module M00027, partly present)
1) L-Glutamate => 4-Aminobutanoate. Reaction R00261. No gene is listed for this step.
2) 4-Aminobutanoate <=> Succinate semialdehyde. 4-Aminobutanoate + Pyruvate <=> Succinate semialdehyde + L-Alanine (R10178, EC 2.6.1.96). Catalysed by 4-aminobutyrate---pyruvate transaminase: BCCGELA001_17235.
3) Succinate semialdehyde => Succinate. Succinate semialdehyde + NAD+ + H2O <=> Succinate + NADH + H+ (R00713, EC 1.2.1.16). Catalysed by succinate-semialdehyde dehydrogenase / glutarate-semialdehyde dehydrogenase: gabD (BCCGELA001_00095), BCCGELA001_33835. Alternatively: Succinate semialdehyde + NADP+ + H2O <=> Succinate + NADPH + H+ (R00714, EC 1.2.1.16, 1.2.1.79). Catalysed by succinate-semialdehyde dehydrogenase / glutarate-semialdehyde dehydrogenase: gabD, BCCGELA001_33835.

Further reactions
- Acetoacetate <=> Acetoacetyl-CoA. Succinyl-CoA + Acetoacetate <=> Succinate + Acetoacetyl-CoA (R00410, EC 2.8.3.5). Catalysed by 3-oxoacid CoA-transferase subunit A: BCCGELA001_31730; 3-oxoacid CoA-transferase subunit B: BCCGELA001_31725.
- Acetoacetyl-CoA <=> Acetoacetate. Acetoacetyl-CoA + Acetate <=> Acetoacetate + Acetyl-CoA (R01359, EC 2.8.3.8). Catalysed by acetate CoA/acetoacetate CoA-transferase alpha subunit: BCCGELA001_19260; acetate CoA/acetoacetate CoA-transferase beta subunit: BCCGELA001_19265.
- Acetoacetate => Acetoacetyl-CoA. ATP + Acetoacetate + CoA <=> AMP + Diphosphate + Acetoacetyl-CoA (R01357, EC 6.2.1.16). Catalysed by acetoacetyl-CoA synthetase: BCCGELA001_19800.
- Methyl acetate => Methanol. Methyl acetate + H2O <=> Acetate + Methanol (R10705, EC 3.1.1.114). Catalysed by methyl acetate hydrolase: BCCGELA001_00105.
- Succinate <=> Fumarate. Quinone + Succinate <=> Hydroquinone + Fumarate (R02164, EC 1.3.5.1). Catalysed by succinate dehydrogenase flavoprotein subunit: BCCGELA001_01625; succinate dehydrogenase iron-sulfur subunit: BCCGELA001_01620, BCCGELA001_05705; succinate dehydrogenase cytochrome b subunit: BCCGELA001_01635; succinate dehydrogenase membrane anchor subunit: BCCGELA001_01630.
- (R)-Malate <=> Pyruvate. (R)-Malate + NAD+ <=> Pyruvate + CO2 + NADH + H+ (R00215, EC 1.1.1.83). Catalysed by tartrate dehydrogenase/decarboxylase / D-malate dehydrogenase: BCCGELA001_10155, BCCGELA001_13055.
- Pyruvate => (S)-2-Acetolactate. (S)-2-Acetolactate + CO2 <=> 2 Pyruvate (R00226, EC 2.2.1.6). Catalysed by acetolactate synthase I/II/III large subunit: BCCGELA001_07515, BCCGELA001_10420, BCCGELA001_13295, BCCGELA001_09065, BCCGELA001_16650; acetolactate synthase I/III small subunit: BCCGELA001_10425.
- Pyruvate => Acetyl-CoA. 2 Reduced ferredoxin + Acetyl-CoA + CO2 + 2 H+ <=> 2 Oxidized ferredoxin + Pyruvate + CoA (R01196, EC 1.2.7.11). Catalysed by 2-oxoglutarate/2-oxoacid ferredoxin oxidoreductase subunit alpha: BCCGELA001_09360; 2-oxoglutarate/2-oxoacid ferredoxin oxidoreductase subunit beta: BCCGELA001_09355.
- Butanoyl-CoA <=> Butanoic acid. Butanoyl-CoA + Acetate <=> Butanoic acid + Acetyl-CoA (R01179, EC 2.8.3.8). Catalysed by acetate CoA/acetoacetate CoA-transferase alpha subunit: BCCGELA001_19260; acetate CoA/acetoacetate CoA-transferase beta subunit: BCCGELA001_19265.
- Crotonoyl-CoA <=> (S)-3-Hydroxybutanoyl-CoA. (S)-3-Hydroxybutanoyl-CoA <=> Crotonoyl-CoA + H2O (R03026, EC 4.2.1.150, 4.2.1.17). Catalysed by enoyl-CoA hydratase: BCCGELA001_13595; short-chain-enoyl-CoA hydratase: BCCGELA001_18990, BCCGELA001_16430; 3-hydroxyacyl-CoA dehydrogenase / enoyl-CoA hydratase / 3-hydroxybutyryl-CoA epimerase: BCCGELA001_27750, BCCGELA001_29580, BCCGELA001_33810.
- (S)-3-Hydroxybutanoyl-CoA <=> Acetoacetyl-CoA. (S)-3-Hydroxybutanoyl-CoA + NAD+ <=> Acetoacetyl-CoA + NADH + H+ (R01975, EC 1.1.1.35). Catalysed by 3-hydroxyacyl-CoA dehydrogenase / enoyl-CoA hydratase / 3-hydroxybutyryl-CoA epimerase: BCCGELA001_27750, BCCGELA001_29580, BCCGELA001_33810; 3-hydroxyacyl-CoA dehydrogenase: BCCGELA001_29535, BCCGELA001_32890.
- (S)-3-Hydroxybutanoyl-CoA <=> Acetoacetyl-CoA. (S)-3-Hydroxybutanoyl-CoA + NADP+ <=> Acetoacetyl-CoA + NADPH + H+ (R01976, EC 1.1.1.157). Catalysed by 3-hydroxybutyryl-CoA dehydrogenase: BCCGELA001_04860, BCCGELA001_26750, BCCGELA001_25850.
- (S)-3-Hydroxybutanoyl-CoA <=> (R)-3-Hydroxybutanoyl-CoA (R03276, EC 5.1.2.3). Catalysed by 3-hydroxyacyl-CoA dehydrogenase / enoyl-CoA hydratase / 3-hydroxybutyryl-CoA epimerase: BCCGELA001_27750, BCCGELA001_29580, BCCGELA001_33810.
- (R)-3-Hydroxybutanoyl-CoA <=> Acetoacetyl-CoA. (R)-3-Hydroxybutanoyl-CoA + NADP+ <=> Acetoacetyl-CoA + NADPH + H+ (R01977, EC 1.1.1.36). Catalysed by acetoacetyl-CoA reductase: BCCGELA001_02715.
- (R)-3-Hydroxybutanoyl-CoA <=> Poly-beta-hydroxybutyrate. n (R)-3-Hydroxybutanoyl-CoA <=> Poly-beta-hydroxybutyrate + n CoA (R04254, EC 2.3.1.304). Catalysed by poly[(R)-3-hydroxyalkanoate] polymerase subunit PhaC: BCCGELA001_12925, BCCGELA001_18210.
- Poly-beta-hydroxybutyrate <=> (R)-3-((R)-3-Hydroxybutanoyloxy)butanoate. Poly-beta-hydroxybutyrate + H2O <=> Poly[(R)-3-hydroxybutanoate]x + (R)-3-((R)-3-Hydroxybutanoyloxy)butanoate (R05118, EC 3.1.1.75). Catalysed by poly(3-hydroxybutyrate) depolymerase: BCCGELA001_35125, BCCGELA001_09495.

Compounds on the reference map, across all species
Pyruvate; Acetyl-CoA; L-Glutamate; 2-Oxoglutarate; Succinate; Succinyl-CoA; Fumarate; Methanol; Butanoyl-CoA; Acetoacetate; Acetone; Succinate semialdehyde; Butanoic acid; Acetoacetyl-CoA; 4-Aminobutanoate; (S)-3-Hydroxy-3-methylglutaryl-CoA; (R)-Malate; Diacetyl; (R)-Acetoin; Crotonoyl-CoA; 4-Hydroxybutanoic acid; (R)-3-Hydroxybutanoate; (S)-3-Hydroxybutanoyl-CoA; Maleic acid; Butanal; (S)-Acetoin; Propan-2-ol; Vinylacetyl-CoA; Glutaconyl-1-CoA; Butanoylphosphate; 2-Hydroxyglutarate; (R,R)-Butane-2,3-diol; (S,S)-Butane-2,3-diol; 2-Hydroxyglutaryl-CoA; (R)-3-Hydroxybutanoyl-CoA; (R)-3-((R)-3-Hydroxybutanoyloxy)butanoate; (S)-2-Acetolactate; 1-Butanol; Poly-beta-hydroxybutyrate; 3-Butynoate; 3-Butyn-1-al; 3-Butyn-1-ol; 4-Hydroxybutyryl-CoA; Methyl acetate; meso-2,3-Butanediol; Propane; Butane

Related pathways
- Glycolysis / Gluconeogenesis; Citrate cycle (TCA cycle); Alanine, aspartate and glutamate metabolism; Arginine and proline metabolism; Pyruvate metabolism; Vitamin B6 metabolism
